ModelinRefCondition_4h2oglt_c (bgoli/cbmpy-dev): Purine and Pyrimidine Biosynthesis
Organism: an organism or community that the file does not name
17 reactions.
The model file names no subsystems; reactions are grouped by the subsystem or pathway that their identifiers have in BiGG, VMH, KEGG or MetaCyc, so a group may be only a fragment of its pathway.

- ATP + H2O + L-Glutamine + UTP → ADP + 2 H+ + Phosphate + L-Glutamate + CTP in the cytosol. CTP synthase (glutamine) (EC 6.3.4.2), no gene assigned.
- L-Aspartate + Carbamoyl phosphate → H+ + Phosphate + N-Carbamoyl-L-aspartate in the cytosol. aspartate carbamoyltransferase (EC 2.1.3.2), no gene assigned.
- H2O + (S)-Dihydroorotate ⇌ H+ + N-Carbamoyl-L-aspartate in the cytosol. dihydroorotase (EC 3.5.2.3), no gene assigned.
- (S)-2-[5-Amino-1-(5-phospho-D-ribosyl)imidazole-4-carboxamido]succinate ⇌ 5-Amino-1-(5-Phospho-D-ribosyl)imidazole-4-carboxamide + Fumarate in the cytosol. adenylosuccinate lyase (EC 4.3.2.2), no gene assigned.
- 5-Amino-1-(5-Phospho-D-ribosyl)imidazole-4-carboxamide + 10-Formyltetrahydrofolate ⇌ 5-Formamido-1-(5-phospho-D-ribosyl)imidazole-4-carboxamide + 5,6,7,8-Tetrahydrofolate in the cytosol. phosphoribosylaminoimidazolecarboxamide formyltransferase (EC 2.1.2.3), no gene assigned.
- H2O + IMP ⇌ 5-Formamido-1-(5-phospho-D-ribosyl)imidazole-4-carboxamide in the cytosol. IMP cyclohydrolase (EC 2.1.2.3, 3.5.4.10), no gene assigned.
- 10-Formyltetrahydrofolate + N1-(5-Phospho-D-ribosyl)glycinamide ⇌ H+ + 5,6,7,8-Tetrahydrofolate + N2-Formyl-N1-(5-phospho-D-ribosyl)glycinamide in the cytosol. phosphoribosylglycinamide formyltransferase (EC 2.1.2.2), no gene assigned.
- ATP + H2O + L-Glutamine + N2-Formyl-N1-(5-phospho-D-ribosyl)glycinamide → ADP + H+ + Phosphate + L-Glutamate + 2-(Formamido)-N1-(5-phospho-D-ribosyl)acetamidine in the cytosol. phosphoribosylformylglycinamidine synthase (EC 6.3.5.3), no gene assigned.
- ATP + 2-(Formamido)-N1-(5-phospho-D-ribosyl)acetamidine → ADP + 2 H+ + Phosphate + 5-amino-1-(5-phospho-D-ribosyl)imidazole in the cytosol. phosphoribosylaminoimidazole synthase (EC 6.3.3.1), no gene assigned.
- N6-(1,2-Dicarboxyethyl)-AMP ⇌ AMP + Fumarate in the cytosol. adenylsuccinate lyase (EC 4.3.2.2), no gene assigned.
- Nicotinamide adenine dinucleotide + H2O + IMP → H+ + Nicotinamide adenine dinucleotide - reduced + Xanthosine 5'-phosphate in the cytosol. IMP dehydrogenase (EC 1.1.1.205), no gene assigned.
- ATP + Ammonium + Xanthosine 5'-phosphate → 2 H+ + Diphosphate + AMP + GMP in the cytosol. GMP synthase (EC 6.3.5.2), no gene assigned.
- ATP + H2O + L-Glutamine + Xanthosine 5'-phosphate → 2 H+ + Diphosphate + L-Glutamate + AMP + GMP in the cytosol. GMP synthase (EC 6.3.5.2), no gene assigned.
- GTP + L-Aspartate + IMP → 2 H+ + Phosphate + N6-(1,2-Dicarboxyethyl)-AMP + GDP in the cytosol. adenylosuccinate synthase (EC 6.3.4.4), no gene assigned.
- H+ + Orotidine 5'-phosphate → CO2 + UMP in the cytosol. orotidine-5'-phosphate decarboxylase (EC 4.1.1.23), no gene assigned.
- Diphosphate + Orotidine 5'-phosphate ⇌ 5-Phospho-alpha-D-ribose 1-diphosphate + Orotate in the cytosol. orotate phosphoribosyltransferase (EC 2.4.2.10), no gene assigned.
- H2O + L-Glutamine + 5-Phospho-alpha-D-ribose 1-diphosphate → Diphosphate + L-Glutamate + 5-Phospho-beta-D-ribosylamine in the cytosol. glutamine phosphoribosyldiphosphate amidotransferase (EC 2.4.2.14), no gene assigned.